2-Oxocarboxylic acid metabolism - Desulfuromonas soudanensis
KEGG pathway des01210
Organism: Desulfuromonas soudanensis (Prokaryotes > Bacteria > Thermodesulfobacteriota > Desulfuromonas)
Projected from a reference pathway through KEGG orthologs, so not all of it need apply to this organism.
Class: Pathway map

2-Oxocarboxylic acids, also called 2-oxo acids and alpha-keto acids, are the most elementary set of metabolites that includes pyruvate (2-oxopropanoate), 2-oxobutanoate, oxaloacetate (2-oxosuccinate) and 2-oxoglutarate. This diagram illustrates the architecture of chain extension and modification reaction modules for 2-oxocarboxylic acids. The chain extension module RM001 is a tricarboxylic pathway where acetyl-CoA derived carbon is used to extend the chain length by one. The chain modification modules RM002 (including RM032) and RM033, together with a reductive amination step (RC00006 or RC00036), generate basic and branched-chain amino acids, respectively. The modification module RM030 is used in the biosynthesis of glucosinolates, a class of plant secondary metabolites, for conversion to oxime followed by addition of thio-glucose moiety. Furthermore, the chain extension from 2-oxoadipate to 2-oxosuberate is followed by coenzyme B biosynthesis in methonogenic archaea.

Valine/isoleucine biosynthesis, pyruvate => valine / 2-oxobutanoate => isoleucine (module M00019, complete in this genome):
1. Pyruvate => (S)-2-Acetolactate. (S)-2-Acetolactate + CO2 <=> 2 Pyruvate (R00226, EC 2.2.1.6). Catalysed by acetolactate synthase I/II/III large subunit: ilvB (DSOUD_1340), DSOUD_2497; acetolactate synthase I/III small subunit: ilvN (DSOUD_1341).
2. (S)-2-Acetolactate <=> 3-Hydroxy-3-methyl-2-oxobutanoic acid (R05071, EC 1.1.1.86). Catalysed by ketol-acid reductoisomerase: DSOUD_2220.
3. 3-Hydroxy-3-methyl-2-oxobutanoic acid => (R)-2,3-Dihydroxy-3-methylbutanoate. (R)-2,3-Dihydroxy-3-methylbutanoate + NADP+ <=> 3-Hydroxy-3-methyl-2-oxobutanoic acid + NADPH + H+ (R04440, EC 1.1.1.86). Catalysed by ketol-acid reductoisomerase: DSOUD_2220.
Alternative to steps 2-3: (S)-2-Acetolactate => (R)-2,3-Dihydroxy-3-methylbutanoate. (R)-2,3-Dihydroxy-3-methylbutanoate + NADP+ <=> (S)-2-Acetolactate + NADPH + H+ (R04439, EC 1.1.1.86). Catalysed by ketol-acid reductoisomerase: DSOUD_2220.
4. (R)-2,3-Dihydroxy-3-methylbutanoate => 3-Methyl-2-oxobutanoic acid. (R)-2,3-Dihydroxy-3-methylbutanoate <=> 3-Methyl-2-oxobutanoic acid + H2O (R04441, EC 4.2.1.9). Catalysed by dihydroxy-acid dehydratase: ilvD (DSOUD_1339).
5. 3-Methyl-2-oxobutanoic acid <=> L-Valine. L-Valine + 2-Oxoglutarate <=> 3-Methyl-2-oxobutanoic acid + L-Glutamate (R01214, EC 2.6.1.42). Catalysed by branched-chain amino acid aminotransferase: DSOUD_1057, ilvE (DSOUD_3094).
6. New starting compound: 2-Oxobutanoate => (S)-2-Aceto-2-hydroxybutanoate. Pyruvate + 2-Oxobutanoate <=> (S)-2-Aceto-2-hydroxybutanoate + CO2 (R08648, EC 2.2.1.6). Catalysed by acetolactate synthase I/II/III large subunit: ilvB, DSOUD_2497; acetolactate synthase I/III small subunit: ilvN.
7. (S)-2-Aceto-2-hydroxybutanoate <=> (R)-3-Hydroxy-3-methyl-2-oxopentanoate (R05069, EC 1.1.1.86). Catalysed by ketol-acid reductoisomerase: DSOUD_2220.
8. (R)-3-Hydroxy-3-methyl-2-oxopentanoate => (R)-2,3-Dihydroxy-3-methylpentanoate. (R)-2,3-Dihydroxy-3-methylpentanoate + NADP+ <=> (R)-3-Hydroxy-3-methyl-2-oxopentanoate + NADPH + H+ (R05068, EC 1.1.1.86). Catalysed by ketol-acid reductoisomerase: DSOUD_2220.
9. (R)-2,3-Dihydroxy-3-methylpentanoate => (S)-3-Methyl-2-oxopentanoic acid. (R)-2,3-Dihydroxy-3-methylpentanoate <=> (S)-3-Methyl-2-oxopentanoic acid + H2O (R05070, EC 4.2.1.9). Catalysed by dihydroxy-acid dehydratase: ilvD.
10. (S)-3-Methyl-2-oxopentanoic acid <=> L-Isoleucine. L-Isoleucine + 2-Oxoglutarate <=> (S)-3-Methyl-2-oxopentanoic acid + L-Glutamate (R02199, EC 2.6.1.42). Catalysed by branched-chain amino acid aminotransferase: DSOUD_1057, ilvE.

Citrate cycle, first carbon oxidation, oxaloacetate => 2-oxoglutarate (module M00010, complete in this genome):
1. Oxaloacetate + Acetyl-CoA => Citrate. Citrate + CoA <=> Acetyl-CoA + H2O + Oxaloacetate (R00351, EC 2.3.3.1). Catalysed by citrate synthase: gltA (DSOUD_1023).
2. Citrate => Isocitrate. Citrate <=> cis-Aconitate + H2O (R01325, EC 4.2.1.3). Catalysed by aconitate hydratase 2 / 2-methylisocitrate dehydratase: acnB (DSOUD_1494); aconitate hydratase A / 2-methylisocitrate dehydratase: DSOUD_0751, acnA (DSOUD_2757). Then: Isocitrate <=> cis-Aconitate + H2O (R01900, EC 4.2.1.3). Catalysed by aconitate hydratase 2 / 2-methylisocitrate dehydratase: acnB; aconitate hydratase A / 2-methylisocitrate dehydratase: DSOUD_0751, acnA. Alternatively: Citrate <=> Isocitrate (R01324, EC 4.2.1.3). Catalysed by aconitate hydratase 2 / 2-methylisocitrate dehydratase: acnB; aconitate hydratase A / 2-methylisocitrate dehydratase: DSOUD_0751, acnA.
3. Isocitrate => 2-Oxoglutarate. Isocitrate + NADP+ <=> Oxalosuccinate + NADPH + H+ (R01899, EC 1.1.1.42). Catalysed by isocitrate dehydrogenase: icd (DSOUD_1473). Then: Oxalosuccinate <=> 2-Oxoglutarate + CO2 (R00268, EC 1.1.1.42). Catalysed by isocitrate dehydrogenase: icd. Alternatively: Isocitrate + NADP+ <=> 2-Oxoglutarate + CO2 + NADPH + H+ (R00267, EC 1.1.1.42). Catalysed by isocitrate dehydrogenase: icd.

Ornithine biosynthesis, glutamate => ornithine (module M00028, complete in this genome):
1. L-Glutamate => N-Acetyl-L-glutamate. Acetyl-CoA + L-Glutamate <=> CoA + N-Acetyl-L-glutamate (R00259, EC 2.3.1.1). Catalysed by amino-acid N-acetyltransferase: argA (DSOUD_1114); glutamate N-acetyltransferase / amino-acid N-acetyltransferase: argJ (DSOUD_1117).
2. N-Acetyl-L-glutamate => N-Acetyl-L-glutamate 5-phosphate. ATP + N-Acetyl-L-glutamate <=> ADP + N-Acetyl-L-glutamate 5-phosphate (R02649, EC 2.7.2.8). Catalysed by acetylglutamate kinase: argB (DSOUD_0925).
3. N-Acetyl-L-glutamate 5-phosphate => N-Acetyl-L-glutamate 5-semialdehyde. N-Acetyl-L-glutamate 5-semialdehyde + Orthophosphate + NADP+ <=> N-Acetyl-L-glutamate 5-phosphate + NADPH + H+ (R03443, EC 1.2.1.38). Catalysed by N-acetyl-gamma-glutamyl-phosphate reductase: argC (DSOUD_1357).
4. N-Acetyl-L-glutamate 5-semialdehyde => N-Acetylornithine. N-Acetylornithine + 2-Oxoglutarate <=> N-Acetyl-L-glutamate 5-semialdehyde + L-Glutamate (R02283, EC 2.6.1.11). Catalysed by acetylornithine/N-succinyldiaminopimelate aminotransferase: argD (DSOUD_0924).
5. N-Acetylornithine => L-Ornithine. N-Acetylornithine + H2O <=> Acetate + L-Ornithine (R00669, EC 3.5.1.16). Catalysed by acetylornithine deacetylase: DSOUD_3540. Alternatively: N-Acetylornithine + L-Glutamate <=> L-Ornithine + N-Acetyl-L-glutamate (R02282, EC 2.3.1.35). Catalysed by glutamate N-acetyltransferase / amino-acid N-acetyltransferase: argJ.

Leucine biosynthesis, 2-oxoisovalerate => 2-oxoisocaproate (module M00432, complete in this genome):
1. 3-Methyl-2-oxobutanoic acid + Acetyl-CoA => alpha-Isopropylmalate. alpha-Isopropylmalate + CoA <=> Acetyl-CoA + 3-Methyl-2-oxobutanoic acid + H2O (R01213, EC 2.3.3.13). Catalysed by 2-isopropylmalate synthase: leuA (DSOUD_1345), cimA (DSOUD_2788).
2. alpha-Isopropylmalate => (2R,3S)-3-Isopropylmalate. alpha-Isopropylmalate <=> 2-Isopropylmaleate + H2O (R03968, EC 4.2.1.33). Catalysed by 3-isopropylmalate/(R)-2-methylmalate dehydratase large subunit: leuC (DSOUD_1346); 3-isopropylmalate/(R)-2-methylmalate dehydratase small subunit: leuD (DSOUD_1347). Then: (2R,3S)-3-Isopropylmalate <=> 2-Isopropylmaleate + H2O (R04001, EC 4.2.1.33). Catalysed by 3-isopropylmalate/(R)-2-methylmalate dehydratase large subunit: leuC; 3-isopropylmalate/(R)-2-methylmalate dehydratase small subunit: leuD.
3. (2R,3S)-3-Isopropylmalate => 4-Methyl-2-oxopentanoate. (2R,3S)-3-Isopropylmalate + NAD+ <=> (2S)-2-Isopropyl-3-oxosuccinate + NADH + H+ (R04426, EC 1.1.1.85). Catalysed by 3-isopropylmalate dehydrogenase: leuB (DSOUD_1350). Then: 4-Methyl-2-oxopentanoate + CO2 <=> (2S)-2-Isopropyl-3-oxosuccinate (R01652). Non-enzymatic.

Pyruvate oxidation, pyruvate => acetyl-CoA (module M00307, complete in this genome):
1. Pyruvate + Thiamin diphosphate => 2-(alpha-Hydroxyethyl)thiamine diphosphate. Pyruvate + Thiamin diphosphate <=> 2-(alpha-Hydroxyethyl)thiamine diphosphate + CO2 (R00014, EC 1.2.4.1, 2.2.1.6). Catalysed by pyruvate dehydrogenase E1 component subunit alpha: pdhA (DSOUD_2781), bkdA (DSOUD_2892); pyruvate dehydrogenase E1 component subunit beta: pdhB (DSOUD_2780), bkdB (DSOUD_2893); acetolactate synthase I/II/III large subunit: ilvB, DSOUD_2497; acetolactate synthase I/III small subunit: ilvN.
2. 2-(alpha-Hydroxyethyl)thiamine diphosphate + Enzyme N6-(lipoyl)lysine <=> [Dihydrolipoyllysine-residue acetyltransferase] S-acetyldihydrolipoyllysine + Thiamin diphosphate (R03270, EC 1.2.4.1). Catalysed by pyruvate dehydrogenase E1 component subunit alpha: pdhA, bkdA; pyruvate dehydrogenase E1 component subunit beta: pdhB, bkdB.
3. [Dihydrolipoyllysine-residue acetyltransferase] S-acetyldihydrolipoyllysine => Acetyl-CoA + Enzyme N6-(dihydrolipoyl)lysine. Acetyl-CoA + Enzyme N6-(dihydrolipoyl)lysine <=> CoA + [Dihydrolipoyllysine-residue acetyltransferase] S-acetyldihydrolipoyllysine (R02569, EC 2.3.1.12). Catalysed by pyruvate dehydrogenase E2 component (dihydrolipoyllysine-residue acetyltransferase): DSOUD_2779, bkdF (DSOUD_2894).
Alternative to steps 1-3: Pyruvate => Acetyl-CoA. Pyruvate + CoA + NAD+ <=> Acetyl-CoA + CO2 + NADH + H+ (R00209, EC 1.2.1.104). Catalysed by pyruvate dehydrogenase E1 component subunit alpha: pdhA, bkdA; pyruvate dehydrogenase E1 component subunit beta: pdhB, bkdB; dihydrolipoyl dehydrogenase: lpdA-1 (DSOUD_2790); pyruvate dehydrogenase E2 component (dihydrolipoyllysine-residue acetyltransferase): DSOUD_2779, bkdF. Alternatively: 2 Reduced ferredoxin + Acetyl-CoA + CO2 + 2 H+ <=> 2 Oxidized ferredoxin + Pyruvate + CoA (R01196, EC 1.2.7.1, 1.2.7.11). Catalysed by 2-oxoglutarate/2-oxoacid ferredoxin oxidoreductase subunit alpha: korA (DSOUD_1470), vorA (DSOUD_1747); 2-oxoglutarate/2-oxoacid ferredoxin oxidoreductase subunit beta: korB (DSOUD_1469), vorB (DSOUD_1748); pyruvate-ferredoxin/flavodoxin oxidoreductase: por-1 (DSOUD_0297), por-2 (DSOUD_0375). Alternatively: Pyruvate + CoA + Oxidized flavodoxin <=> Acetyl-CoA + CO2 + Reduced flavodoxin (R10866, EC 1.2.8.1). Catalysed by pyruvate-ferredoxin/flavodoxin oxidoreductase: por-1, por-2.
4. Enzyme N6-(dihydrolipoyl)lysine => Enzyme N6-(lipoyl)lysine. Enzyme N6-(dihydrolipoyl)lysine + NAD+ <=> Enzyme N6-(lipoyl)lysine + NADH + H+ (R07618, EC 1.8.1.4). Catalysed by dihydrolipoyl dehydrogenase: lpdA-1.

Isoleucine biosynthesis, pyruvate => 2-oxobutanoate (module M00535, partly present):
1. Pyruvate => (R)-2-Methylmalate. Reaction R07399. No gene is listed for this step.
2. (R)-2-Methylmalate => 2-Methylmaleate. (R)-2-Methylmalate <=> 2-Methylmaleate + H2O (R03896, EC 4.2.1.35). Catalysed by 3-isopropylmalate/(R)-2-methylmalate dehydratase large subunit: leuC; 3-isopropylmalate/(R)-2-methylmalate dehydratase small subunit: leuD.
3. 2-Methylmaleate => D-erythro-3-Methylmalate. 2-Methylmaleate + H2O <=> D-erythro-3-Methylmalate (R03898, EC 4.2.1.35). Catalysed by 3-isopropylmalate/(R)-2-methylmalate dehydratase large subunit: leuC; 3-isopropylmalate/(R)-2-methylmalate dehydratase small subunit: leuD.
4. D-erythro-3-Methylmalate => 2-Oxobutanoate. 2-Oxobutanoate + CO2 + NADH + H+ <=> D-erythro-3-Methylmalate + NAD+ (R00994, EC 1.1.1.85). Catalysed by 3-isopropylmalate dehydrogenase: leuB.

Further reactions:
L-Aspartate => 4-Phospho-L-aspartate. ATP + L-Aspartate <=> ADP + 4-Phospho-L-aspartate (R00480, EC 2.7.2.4). Catalysed by aspartate kinase: DSOUD_2789.
4-Phospho-L-aspartate => L-Aspartate 4-semialdehyde. L-Aspartate 4-semialdehyde + Orthophosphate + NADP+ <=> 4-Phospho-L-aspartate + NADPH + H+ (R02291, EC 1.2.1.11). Catalysed by aspartate-semialdehyde dehydrogenase: asd (DSOUD_0788), DSOUD_1351.
2-Oxoglutarate <=> L-Glutamate. L-Alanine + 2-Oxoglutarate <=> Pyruvate + L-Glutamate (R00258, EC 2.6.1.2). Catalysed by alanine-synthesizing transaminase: DSOUD_0341.
Links 2-Oxoglutarate + L-Phenylalanine and L-Glutamate + Phenylpyruvate. L-Phenylalanine + 2-Oxoglutarate <=> Phenylpyruvate + L-Glutamate (R00694, EC 2.6.1.1). Catalysed by aspartate aminotransferase: DSOUD_1379.
Links 2-Oxoglutarate + L-Tyrosine and L-Glutamate + 3-(4-Hydroxyphenyl)pyruvate. L-Tyrosine + 2-Oxoglutarate <=> 3-(4-Hydroxyphenyl)pyruvate + L-Glutamate (R00734, EC 2.6.1.1). Catalysed by aspartate aminotransferase: DSOUD_1379.
2-Oxoglutarate => Succinyl-CoA. 2 Reduced ferredoxin + Succinyl-CoA + CO2 + 2 H+ <=> 2 Oxidized ferredoxin + 2-Oxoglutarate + CoA (R01197, EC 1.2.7.11, 1.2.7.3). Catalysed by 2-oxoglutarate/2-oxoacid ferredoxin oxidoreductase subunit alpha: korA, vorA; 2-oxoglutarate/2-oxoacid ferredoxin oxidoreductase subunit beta: korB, vorB; 2-oxoglutarate ferredoxin oxidoreductase subunit delta: korD (DSOUD_1471), vorD (DSOUD_1746); 2-oxoglutarate ferredoxin oxidoreductase subunit gamma: korC (DSOUD_1468), vorC (DSOUD_1749).
2-Oxoglutarate => Succinyl-CoA. 2-Oxoglutarate + CoA + NAD+ <=> Succinyl-CoA + CO2 + NADH + H+ (R08549, EC 1.2.1.105). Catalysed by 2-oxoglutarate dehydrogenase E1 component: sucA (DSOUD_3142); dihydrolipoyl dehydrogenase: lpdA-1; 2-oxoglutarate dehydrogenase E2 component (dihydrolipoamide succinyltransferase): sucB (DSOUD_3141).
2-Oxoadipate => Glutaryl-CoA. 2-Oxoadipate + CoA + NAD+ <=> Glutaryl-CoA + CO2 + NADH + H+ (R01933, EC 1.2.1.-). Catalysed by dihydrolipoyl dehydrogenase: lpdA-1; 2-oxoglutarate dehydrogenase E2 component (dihydrolipoamide succinyltransferase): sucB.
3-Methyl-2-oxobutanoic acid => 2-Methylpropanoyl-CoA. 3-Methyl-2-oxobutanoic acid + CoA + NAD+ <=> 2-Methylpropanoyl-CoA + CO2 + NADH + H+ (R01210, EC 1.2.1.25). Catalysed by dihydrolipoyl dehydrogenase: lpdA-1.
2-Oxobutanoate <=> (S)-2-Aminobutanoate. (S)-2-Aminobutanoate + 2-Oxoglutarate <=> 2-Oxobutanoate + L-Glutamate (R10991, EC 2.6.1.42). Catalysed by branched-chain amino acid aminotransferase: DSOUD_1057, ilvE.
(S)-3-Methyl-2-oxopentanoic acid => (S)-2-Methylbutanoyl-CoA. (S)-3-Methyl-2-oxopentanoic acid + CoA + NAD+ <=> (S)-2-Methylbutanoyl-CoA + CO2 + NADH + H+ (R03171, EC 1.2.1.25). Catalysed by dihydrolipoyl dehydrogenase: lpdA-1.
Oxaloacetate <=> L-Aspartate. L-Aspartate + 2-Oxoglutarate <=> Oxaloacetate + L-Glutamate (R00355, EC 2.6.1.1). Catalysed by aspartate aminotransferase: DSOUD_1379.
alpha-Isopropylmalate => (2R,3S)-3-Isopropylmalate. (2R,3S)-3-Isopropylmalate <=> alpha-Isopropylmalate (R10170, EC 4.2.1.33). Catalysed by 3-isopropylmalate/(R)-2-methylmalate dehydratase large subunit: leuC; 3-isopropylmalate/(R)-2-methylmalate dehydratase small subunit: leuD.
(2R,3S)-3-Isopropylmalate => 4-Methyl-2-oxopentanoate. (2R,3S)-3-Isopropylmalate + NAD+ <=> 4-Methyl-2-oxopentanoate + CO2 + NADH + H+ (R10052, EC 1.1.1.85). Catalysed by 3-isopropylmalate dehydrogenase: leuB.
4-Methyl-2-oxopentanoate <=> L-Leucine. L-Leucine + 2-Oxoglutarate <=> 4-Methyl-2-oxopentanoate + L-Glutamate (R01090, EC 2.6.1.42). Catalysed by branched-chain amino acid aminotransferase: DSOUD_1057, ilvE.
4-Methyl-2-oxopentanoate => 3-Methylbutanoyl-CoA. 4-Methyl-2-oxopentanoate + CoA + NAD+ <=> 3-Methylbutanoyl-CoA + CO2 + NADH + H+ (R01651, EC 1.2.1.25). Catalysed by dihydrolipoyl dehydrogenase: lpdA-1.
2-(2'-Methylthio)ethylmalic acid <=> 3-(2'-Methylthio)ethylmalic acid (R08620, EC 4.2.1.170). Catalysed by 3-isopropylmalate/(R)-2-methylmalate dehydratase large subunit: leuC.
Links 2-Oxo-5-methylthiopentanoic acid and Homomethionine. 2-Oxo-5-methylthiopentanoic acid + L-Amino acid <=> Homomethionine + 2-Oxo acid (R08622, EC 2.6.1.-). Catalysed by branched-chain amino acid aminotransferase: DSOUD_1057, ilvE.
2-(3'-Methylthio)propylmalic acid <=> 3-(3'-Methylthio)propylmalic acid (R08624, EC 4.2.1.170). Catalysed by 3-isopropylmalate/(R)-2-methylmalate dehydratase large subunit: leuC.
Links 2-Oxo-6-methylthiohexanoic acid and Dihomomethionine. 2-Oxo-6-methylthiohexanoic acid + L-Amino acid <=> Dihomomethionine + 2-Oxo acid (R08626, EC 2.6.1.-). Catalysed by branched-chain amino acid aminotransferase: DSOUD_1057, ilvE.
2-(4'-Methylthio)butylmalic acid <=> 3-(4'-Methylthio)butylmalic acid (R08628, EC 4.2.1.170). Catalysed by 3-isopropylmalate/(R)-2-methylmalate dehydratase large subunit: leuC.
2-(5'-Methylthio)pentylmalic acid <=> 3-(5'-Methylthio)pentylmalic acid (R08634, EC 4.2.1.170). Catalysed by 3-isopropylmalate/(R)-2-methylmalate dehydratase large subunit: leuC.
2-(6'-Methylthio)hexylmalic acid <=> 3-(6'-Methylthio)hexylmalic acid (R08641, EC 4.2.1.170). Catalysed by 3-isopropylmalate/(R)-2-methylmalate dehydratase large subunit: leuC.
2-(7'-Methylthio)heptylmalic acid <=> 3-(7'-Methylthio)heptylmalic acid (R08645, EC 4.2.1.170). Catalysed by 3-isopropylmalate/(R)-2-methylmalate dehydratase large subunit: leuC.

Modules complete in this genome:
Valine/isoleucine biosynthesis, pyruvate => valine / 2-oxobutanoate => isoleucine (M00019)
Ornithine biosynthesis, glutamate => ornithine (M00028)
Citrate cycle, first carbon oxidation, oxaloacetate => 2-oxoglutarate (M00010)
Citrate cycle, second carbon oxidation, 2-oxoglutarate => oxaloacetate (M00011)
Leucine biosynthesis, 2-oxoisovalerate => 2-oxoisocaproate (M00432)
Pyruvate oxidation, pyruvate => acetyl-CoA (M00307)
